Organism: Mus musculus
Category: Metabolic

## Reactions and transport
1. NADH + Dihydroxyacetone phosphate + Hydrogen Ion => NAD + Glycerol 3-phosphate; catalysed by Glycerol-3-phosphate dehydrogenase [NAD(+)], cytoplasmic (Gpd1)
2. Isoheneicosanoyl-CoA + Glycerol 3-phosphate => Coenzyme A + LPA(i-21:0/0:0); catalysed by Glycerol-3-phosphate acyltransferase 1, mitochondrial (Gpam)
3. Transport: LPA(i-21:0/0:0) [Mitochondrial Outer Membrane] => LPA(i-21:0/0:0) [Endoplasmic Reticulum Membrane]
4. LPA(i-21:0/0:0) + Isotridecanoyl-CoA => Coenzyme A + PA(i-21:0/i-13:0); catalysed by 1-acyl-sn-glycerol-3-phosphate acyltransferase beta (Agpat2)
5. PA(i-21:0/i-13:0) + Water => DG(i-21:0/i-13:0/0:0) + Phosphate; catalysed by Phosphatidate phosphatase LPIN1 (Lpin1)
6. Isotetracosanoyl-CoA + DG(i-21:0/i-13:0/0:0) => Coenzyme A + TG(i-21:0/i-13:0/i-24:0); catalysed by Diacylglycerol O-acyltransferase 1 (Dgat1)

## Linked pathways
Glycolysis via Dihydroxyacetone phosphate

## Proteins
Diacylglycerol O-acyltransferase 1 (Dgat1, Q9Z2A7); Glycerol-3-phosphate acyltransferase 1, mitochondrial (Gpam, Q61586); Phosphatidate phosphatase LPIN1 (Lpin1, Q91ZP3); 1-acyl-sn-glycerol-3-phosphate acyltransferase beta (Agpat2, Q8K3K7); Glycerol-3-phosphate dehydrogenase [NAD(+)], cytoplasmic (Gpd1, P13707)

## Metabolites
Coenzyme A; DG(i-21:0/i-13:0/0:0); Dihydroxyacetone phosphate; Glycerol 3-phosphate; Hydrogen Ion; Isoheneicosanoyl-CoA; Isotetracosanoyl-CoA; Isotridecanoyl-CoA; LPA(i-21:0/0:0); NAD; NADH; PA(i-21:0/i-13:0); Phosphate; TG(i-21:0/i-13:0/i-24:0); Water

## Description
A triglyceride (TG, triacylglycerol, TAG, or triacylglyceride) is an ester derived from glycerol and three fatty acids. Triglycerides are the main constituents of body fat in humans and other animals, as well as vegetable fat. They are also present in the blood to enable the bidirectional transference of adipose fat and blood glucose from the liver, and are a major component of human skin oils (Wikipedia). De novo biosynthesis of triglycerides is also known as the phosphatidic acid pathway, and it is mainly associated with the liver and adipose tissue. All membrane-localized enzymes are coloured dark green in the image. First, dihydroxyacetone phosphate (or glycerone phosphate) from glycolysis is used by the cytosolic enzyme glycerol-3-phosphate dehydrogenase [NAD(+)] to synthesize sn-glycerol 3-phosphate. Second, the mitochondrial outer membrane enzyme glycerol-3-phosphate acyltransferase esterifies an acyl-group to the sn-1 position of sn-glycerol 3-phosphate to form 1-acyl-sn-glycerol 3-phosphate (lysophosphatidic acid or LPA). The next three steps are localized to the endoplasmic reticulum membrane. The enzyme 1-acyl-sn-glycerol-3-phosphate acyltransferase converts LPA into phosphatidic acid (1,2-diacyl-sn-glycerol 3-phosphate) by esterifying an acyl-group to the sn-2 position of the glycerol backbone. Next, magnesium-dependent phosphatidate phosphatase catalyzes the conversion of phosphatidic acid into diacylglycerol. Last, the enzyme diacylglycerol O-acyltransferase synthesizes triacylglycerol from diacylglycerol and a fatty acyl-CoA.

Pathway: De Novo Triacylglycerol Biosynthesis TG(i-21:0/i-13:0/i-24:0) (SMP0104129, PW105169)